One subsystem of AGORA2 Bacillus subtilis subsp spizizenii TU B 10, a genome-scale metabolic model of Bacillus subtilis subsp spizizenii TU B 10, version 2.01: 198 reactions and 110 genes.

1. Demand for ATP, Cytosolic
   ATP + Water -> ADP + proton + hydrogenphosphate  (cytosol)

2. DNA replication
   -> DNA replication  (cytosol)
   Genes: hbs [GYO_RS33555] and unknown gene and holB [GYO_RS21770] and parC [GYO_RS32030] and dnaI [GYO_RS36565] and GYO_RS33775 and unknown gene and dnaN [GYO_RS21570] and holA [GYO_RS35050] and dnaA [GYO_RS21565] and scpB [GYO_RS33770] and gyrB [GYO_RS21590] and (ssbA [GYO_RS43005] or ssbB [GYO_RS40590]) and dnaG [GYO_RS34870] and gyrA [GYO_RS21595] and dnaE [GYO_RS36695] and dnaX [GYO_RS21685] and priA [GYO_RS30810] and smc [GYO_RS30925] and parE [GYO_RS32025] and pcrA [GYO_RS26035] and ligA [GYO_RS26040] and topA [GYO_RS31015]

3. Protein biosynthesis
   -> Protein biosynthesis  (cytosol)
   Genes: rplT [GYO_RS36500] and rpsD [GYO_RS36855] and tilS [GYO_RS21965] and rpsF [GYO_RS43010] and (thrS [GYO_RS41295] or thrS [GYO_RS36550]) and pheT [GYO_RS36375] and rpsS [GYO_RS22315] and rplM [GYO_RS22465] and rpsI [GYO_RS22470] and rpmD [GYO_RS22385] and rplL [GYO_RS22240] and rplQ [GYO_RS22440] and rpsG [GYO_RS22270] and lysS [GYO_RS22040] and leuS [GYO_RS37190] and hisS [GYO_RS35820] and rpsO [GYO_RS31300] and serS [GYO_RS21650] and gltX [GYO_RS22170] and rplO [GYO_RS22390] and rpmC [GYO_RS22335] and rplX [GYO_RS22350] and rpmJ [GYO_RS22420] and (rpmG [GYO_RS34715] or rpmG [GYO_RS22210] or rpmG [GYO_RS34110]) and ileS [GYO_RS30665] and valS [GYO_RS36090] and rpsM [GYO_RS22425] and gatC [GYO_RS26065] and gatA [GYO_RS26070] and rpmA [GYO_RS36015] and cysS [GYO_RS22185] and rplI [GYO_RS42830] and rpmF [GYO_RS30480] and rplF [GYO_RS22370] and rplS [GYO_RS30975] and rplA [GYO_RS22230] and rpsL [GYO_RS22265] and gatB [GYO_RS26075] and (tyrS [GYO_RS41765] or tyrS [GYO_RS36865]) and rplJ [GYO_RS22235] and alaS [GYO_RS35750] and metG [GYO_RS21805] and pheS [GYO_RS36380] and aspS [GYO_RS35815] and glyQ [GYO_RS34895] and rpsU [GYO_RS34975] and rpsB [GYO_RS31205] and rplE [GYO_RS22355] and rplR [GYO_RS22375] and argS [GYO_RS41155] and rpsH [GYO_RS22365] and trpS [GYO_RS28545] and rplB [GYO_RS22310] and rpsJ [GYO_RS22290] and rplN [GYO_RS22345] and rpsQ [GYO_RS22340] and rplC [GYO_RS22295] and rpmB [GYO_RS30865] and rpsT [GYO_RS35045] and rplD [GYO_RS22300] and rplP [GYO_RS22330] and rpsE [GYO_RS22380] and rplW [GYO_RS22305] and rpsC [GYO_RS22325] and fmt [GYO_RS30820] and rplU [GYO_RS36025] and (rpmE [GYO_RS41015] or GYO_RS37385) and rpsR [GYO_RS43000] and rplV [GYO_RS22320] and rpsP [GYO_RS30950] and rpmI [GYO_RS36505] and glyS [GYO_RS34890] and (rpsN [GYO_RS22360] or rpsN [GYO_RS27260]) and unknown gene and asnS [GYO_RS33335] and rpsK [GYO_RS22430] and rpmH [GYO_RS43090]

4. RNA transcription
   -> RNA transcription  (cytosol)
   Genes: unknown gene and trmD [GYO_RS30970] and rncS [GYO_RS30920] and rpoC [GYO_RS22255] and walK [GYO_RS42755] and rnpA [GYO_RS43085] and rpoB [GYO_RS22250] and rpoD [GYO_RS34865] and GYO_RS22435 and unknown gene and walR [GYO_RS42760] and nusA [GYO_RS31260] and GYO_RS33380

Boundary reactions, cytosol, leaves the system: 2-(Hydroxymethyl)phenol; 4-Hydroxy-benzyl alcohol; 5-deoxyribose; 5-Methylthio-D-ribose; Hydroquinone; Biotin; 5-Deoxyadenosine; teichuronic acid (GlcA + GalNac, 45 repeating unit).

Boundary reactions, cytosol, both ways: 4,5-dihydroxy-2,3-pentanedione; Produced biomass; Peptidoglycan polymer (n-1 subunits).

Boundary reactions, extracellular space, both ways: 1,2-Diacyl-sn-glycerol (dioctadecanoyl, n-C18:0); meso-2,6-Diaminoheptanedioate; 2-Dehydro-3-deoxy-D-gluconate; 2-Oxobutanoate; (3,4-dihydroxyphenyl)acetate; 3-Hydroxyphenylacetate; 4-Aminobutanoate; 5-Aminosalicylic Acid (Mesalamine); 7-Aminoclonazepam; L-cysteate(1-); Tyr-194 of apo-glycogenin protein (primer for glycogen synthesis); Acetate; N-Acetyl-5-Aminosalicylic Acid; N-acetyl-D-glucosamine; N-Acetylisoniazid; (R)-Acetoin; Adenosine; Adenosylcobalamin; 2-Oxoglutarate; D-alanine; L-alanine; L-alanyl-L-aspartate; L-alanyl-L-glutamine; L-alanyl-L-glutamate; L-alanylglycine; L-alanyl-L-histidine; L-alanyl-L-leucine; L-alanyl-L-threonine; Allantoin; 7-Amino Nitrozepam; L-arabinose; Arabinotriose; Arbutin; L-arginine; Arsenobetaine; L-asparagine; arsenite; arsenate; L-aspartate; (R)-3-hydroxybutyrate; R R 2 3 Butanediol; Biotin; butanesulfonate; calcium(2+); Cob(I)alamin; Cob(II)alamin; Cadmium; cellobiose; L-cysteinylglycine; Chloramphenicol; Choline; Choline sulfate; Citrate; Chloride; Carbon dioxide; Co2+; L-Carnitine; chromate; cytosine; crotonobetaine; Cu2+; Clonazepam; Dextrin; Gemcitabine; 2,2-Difluorodeoxyuridine; 2-deoxy-D-ribose; ethanesulfonate; Fe2+; Fe3+; Ferrichrome; Formate; D-Fructose; Fumarate; D-Galactose; D-Galactarate; galactitol; D-Galacturonate; D-Glucosamine; gamma-butyrobetaine; D-glucose; D-gluconate; D-glucarate(2-); D-glucuronate; L-glutamine; L-glutamate; Glycine; Glycyl-L-asparagine; Glycyl-L-aspartate; glycine betaine; Glycerol; Glycerol 3-phosphate; Gly-Cys; Glycyl-L-glutamine; Glycyl-L-glutamate; glycogen, structure 2 (glycogenin-1,6-{7[1,4-Glc], 4[1,4-Glc]}); glycogen, structure 4 (glycogenin-1,6-{2[1,4-Glc], [1,4-Glc]}); glycogen, structure 5 (glycogenin-2[1,4-Glc]); Glycylleucine; Glycyl-L-methionine; Glycylphenylalanine; Glycylproline; Glycyl-L-tyrosine; Guanine; proton; Water; hexanesulfonate; Hg2+; Hypoxanthine; L-isoleucine; myo-inositol; Isethionic acid; Isoniazid; potassium; L-lactate; Lactulose; Lactose; L-leucine; L-lysine; L-malate; Maltose; Maltohexaose; maltotriose; D-Mannose; mannotriose (beta-1,4); Melibiose; methanol; D-Methionine; L-methionine; L-methionyl-L-alanine; L-methionine-R-sulfoxide; L-Methionine Sulfoxide; magnesium; Mn2+; D-Mannitol; Molybdate; 3-(n-Morpholino)Propanesulfonic Acid; Menaquinone 7; Menaquinone 8; methanesulfonate; Sodium; Nitrosochloramphenicol; Ammonium; Nitrite; Nitrate; Nitrazepam, Benzalin, Neozepam; O2; Ornithine; oxalate(2-); Lead; pectins.

Boundary reactions, extracellular space, both ways: Protoheme; hydrogenphosphate; Diphosphate; L-proline; Pyridoxamine; Pyridoxal; Pyridoxine; R406; R788 (Fostamatinib); Raffinose; D-ribose; Riboflavin; Salicin; D-glucitol; L-Sorbitol (iMM904); D-serine; L-serine; sulfate; starch, structure 1 (1,6-{7[1,4-Glc], 4[1,4-Glc]}); starch, structure 2 (1,6-{2[1,4-Glc], [1,4-Glc]}); Stachyose; Succinate; Sucrose; sulfoacetate; Taurine; Thiamin; Trehalose; L-tryptophan; uracil; L-valine; Xanthine; aldehydo-D-xylose; Zinc.

Subsystem: Exchange/demand reaction